Purine metabolism in Gardnerella vaginalis
Subsystem of 2702.299 (emmamglass/Gardnerella_Pangenome), a genome-scale metabolic model of Gardnerella vaginalis. It holds 84 reactions and 107 genes.
The model file names no subsystems; reactions are grouped by the subsystem or pathway that their identifiers have in BiGG, VMH, KEGG or MetaCyc, so a group may be only a fragment of its pathway.
Identifiers like fer:FNB15_04195 are KEGG genes, often of other species, which seem to stand in for this genome's matching genes.

reaction | equation | compartment | EC | gene rule | PMID
rxn33490_c: Sulfate Adenylyltransferase | APS + PPi => ATP + Sulfate | cytosol | 2.7.7.4 | fer:FNB15_04195 or rpa:RPA0753 or hhl:Halha_2370 or bcee:V568_102001 or rpc:RPC_4017 or aol:S58_11700 or dvn:HQ394_03370 | -
rxn27688_c: Adenylylsulfate Kinase | ATP + APS <=> 3-phosphoadenylylsulfate + ADP + H+ | cytosol | 2.7.1.25 | fer:FNB15_04195 or rpa:RPA0753 or hhl:Halha_2370 or bcee:V568_102001 or rpc:RPC_4017 or aol:S58_11700 or dvn:HQ394_03370 | -
rxn05816_c: Deoxyadenosine 5'-Triphosphate:Dna Deoxynucleotidyltransferase (Dna-Directed) | PPi => dATP | cytosol | 2.7.7.7 | gmo:NCTC11323_00937 or mcun:NCTC10297_01578 or lrr:N134_04405 or sti:Sthe_0940 or mesp:C1M53_11155 or lrt:LRI_1606 or lre:Lreu_0402 or lre:Lreu_0694 or sphd:HY78_02190 or mico:GDR74_17795 or lrr:N134_03545 or thep:DYI95_000120 or caph:CGC49_00920 or lrr:N134_06975 or lrr:N134_00010 or fbr:FBFL15_1570 or lre:Lreu_0326 or cau:Caur_1621 | -
rxn31847_c: Dadp Phosphotransferase | ATP + dADP <=> ADP + dATP | cytosol | 2.7.4.6 | lor:AYI71_00865 | -
rxn35439_c: dATP:pyruvate 2-O-phosphotransferase | Phosphoenolpyruvate + H+ + dADP <=> Pyruvate + dATP | cytosol | 2.7.1.40 | lre:Lreu_0751 | -
rxn35442_c: GTP:pyruvate 2-O-phosphotransferase | GDP + Phosphoenolpyruvate + H+ <=> Pyruvate + GTP | cytosol | 2.7.1.40 | lre:Lreu_0751 | -
rxn35430_c: dATP:pyruvate O2-phosphotransferase | Phosphoenolpyruvate + H+ + dGDP <=> Pyruvate + dGTP | cytosol | 2.7.1.40 | lre:Lreu_0751 | -
rxn33383_c: Dgdp Phosphotransferase | dGDP + ATP <=> ADP + dGTP | cytosol | 2.7.4.6 | lor:AYI71_00865 | -
rxn01352_c: dGTP triphosphohydrolase | H2O + dGTP <=> Triphosphate + Deoxyguanosine + H+ | cytosol | 3.1.5.1 | pbk:Back11_21080 | -
rxn32974_c: 2'-Deoxyguanosine 5'-triphosphate diphosphohydrolase | H2O + dGTP => PPi + 2 H+ + dGMP | cytosol | 3.6.1.-, 3.6.1.19 | lmu:LBLM1_02595 or lre:Lreu_0542 or mur:EQY75_08890 or ntr:B0W44_04475 | -
rxn32378_c: 2'-Deoxyguanosine 5'-monophosphate phosphohydrolase | dGMP + H2O => Deoxyguanosine + Phosphate | cytosol | 3.1.3.5 | bana:BARAN1_0251 or ibu:IB211_02952c | -
rxn32939_c: Dgmp Phosphotransferase | ATP + H+ + dGMP <=> ADP + dGDP | cytosol | 2.7.4.12, 2.7.4.8 | lre:Lreu_1638 or lru:HMPREF0538_20181 | -
rxn30429_c: 2'-Deoxyguanosine 5'-diphosphate:oxidized-thioredoxin | GDP + trdrd <=> H2O + dGDP + trdox | cytosol | 1.17.4.1 | jpo:G7058_09485 or lrt:LRI_1616 or lor:AYI71_04455 | -
rxn30428_c: 2'-Deoxyadenosine 5'-diphosphate:oxidized-thioredoxin | ADP + trdrd <=> H2O + dADP + trdox | cytosol | 1.17.4.1 | jpo:G7058_09485 or lrt:LRI_1616 or lor:AYI71_04455 | -
rxn32473_c: Atp:Damp Phosphotransferase | dAMP + ATP + H+ <=> dADP + ADP | cytosol | 2.7.4.11, 2.7.4.3 | lor:AYI71_00110 | -
rxn05817_c: Deoxyguanosine 5'-Triphosphate:Dna Deoxynucleotidyltransferase (Dna-Directed) | PPi => dGTP | cytosol | 2.7.7.7 | gmo:NCTC11323_00937 or mcun:NCTC10297_01578 or lrr:N134_04405 or sti:Sthe_0940 or mesp:C1M53_11155 or lrt:LRI_1606 or lre:Lreu_0402 or lre:Lreu_0694 or sphd:HY78_02190 or mico:GDR74_17795 or lrr:N134_03545 or thep:DYI95_000120 or caph:CGC49_00920 or lrr:N134_06975 or lrr:N134_00010 or fbr:FBFL15_1570 or lre:Lreu_0326 or cau:Caur_1621 | -
rxn27685_c: Adenylokinase | AMP + ATP + H+ <=> 2 ADP | cytosol | 2.7.4.3 | lor:AYI71_00110 | -
rxn16356_c: Urate,Nadh:Oxygen Oxidoreductase (5-Hydroxyisourate Forming) | O2 + Urate + NADH + H+ => 5-Hydroxyisourate + H2O + NAD | cytosol | 1.14.13.113 | kgy:EHF36_08190 | -
rxn38266_c: AMP polynucleotidylexotransferase | PPi => ATP | cytosol | 2.7.7.19, 2.7.7.48, 2.7.7.6 | lre:Lreu_1457 or lre:Lreu_1175 or lor:AYI71_05250 or coo:CCU_27490 or lre:Lreu_1492 or lru:HMPREF0538_20601 | -
rxn05846_c: Gtp:Rna Guanylyltransferase (Dna-Directed) | PPi => GTP | cytosol | 2.7.7.48, 2.7.7.6 | lre:Lreu_1457 or lre:Lreu_1175 or lor:AYI71_05250 or coo:CCU_27490 or lre:Lreu_1492 or lru:HMPREF0538_20601 | -
rxn38233_c: 3.6.4.9-RXN | H2O + ATP => ADP + Phosphate + H+ | cytosol | 3.6.1.15, 3.6.1.3, 3.6.1.5 | lai:LAC30SC_10565 or elim:B2M23_06105 or cace:CACET_c30910 or tgr:Tgr7_0441 or mete:tca_01483 or bla:BLA_1002 or sbac:BVH56_06790 or cmq:B840_02390 | -
rxn03039_c: 1-(5'-Phosphoribosyl)-5-Amino-4-Imidazolecarboxamide:Pyrophosphate Phosphoribosyltransferase | 5-Amino-4-imidazolecarboxyamide + PRPP => AICAR + PPi + H+ | cytosol | 2.4.2.7 | syf:Synpcc7942_2454 or lru:HMPREF0538_21910 | -
rxn27692_c: 10-Formyltetrahydrofolate:5'-phosphoribosyl-5-amino-4- | 10-Formyltetrahydrofolate + AICAR <=> FAICAR + Tetrahydrofolate | cytosol | 2.1.2.3 | lru:HMPREF0538_21296 | -
rxn32750_c: Phosphoribosylglycinamide Formyltransferase | 10-Formyltetrahydrofolate + GAR <=> H+ + Tetrahydrofolate + N-Formyl-GAR | cytosol | 2.1.2.2 | lrt:LRI_1814 | -
rxn32174_c: Phosphoribosylformylglycinamidine Synthase | N-Formyl-GAR + H2O + ATP + L-Glutamine => 5'-Phosphoribosylformylglycinamidine + ADP + Phosphate + L-Glutamate + H+ | cytosol | 6.3.5.3 | taci:TDSAC_1210 or tnr:Thena_1233 | -
rxn32851_c: Phosphoribosylformylglycinamidine Cyclo-Ligase | ATP + 5'-Phosphoribosylformylglycinamidine <=> ADP + Phosphate + H+ + AIR | cytosol | 6.3.3.1 | lor:AYI71_01555 or ruk:A4V00_16220 | -
rxn05114_c: 5-Amino-1-(5-Phospho-D-Ribosyl)Imidazole:Carbon-Dioxide Ligase (Adp-Forming) | AIR + ATP + H2CO3 => 5-phosphoribosyl-5-carboxyaminoimidazole + ADP + Phosphate + 2 H+ | cytosol | 6.3.4.18 | lre:Lreu_1446 or lor:AYI71_01510 | -
rxn30710_c: IMP 1,2-hydrolase (decyclizing) | FAICAR => H2O + IMP | cytosol | 2.1.2.3, 3.5.4.10 | lru:HMPREF0538_21296 | -
rxn27686_c: ADENYLOSUCCINATE-SYNTHASE-RXN | GTP + L-Aspartate + IMP => GDP + Adenylosuccinate + Phosphate + 2 H+ | cytosol | 6.3.4.4 | lor:AYI71_05090 | -
rxn27708_c: 6-N-(1,2-dicarboxyethyl)AMP AMP-lyase | Adenylosuccinate <=> AMP + Fumarate | cytosol | 4.3.2.2 | lor:AYI71_01515 | -
rxn35698_c: 6-N-(1,2-Dicarboxyethyl)Amp Amp-Lyase | SAICAR <=> Fumarate + AICAR | cytosol | 4.3.2.2 | lor:AYI71_01515 | -
rxn27944_c: IMP dehydrogenase | H2O + NAD + IMP <=> NADH + H+ + XMP | cytosol | 1.1.1.205 | lhv:lhe_1873 | -
rxn27919_c: Gmp Synthetase | XMP + ATP + NH3 => GMP + PPi + AMP + 3 H+ | cytosol | 6.3.4.1, 6.3.5.2 | lor:AYI71_15485 or alg:AQULUS_20800 | -
rxn30908_c: 5'-AMP nucleotidase | H2O + GMP <=> Guanosine + Phosphate | cytosol | 3.1.3.5 | bana:BARAN1_0251 or ibu:IB211_02952c | -
rxn15229_c: Guanosine ribohydrolase | H2O + Guanosine <=> Guanine + beta-D-Ribofuranose | cytosol | 3.2.2.1 | lfe:LAF_1704 | -
rxn32386_c: Diphosphate 5-Phospho-Alpha-D-Ribosyltransferase | Guanine + PRPP => PPi + H+ + GMP | cytosol | 2.4.2.22, 2.4.2.7, 2.4.2.8 | syf:Synpcc7942_2454 or lru:HMPREF0538_21910 or lor:AYI71_05235 or lru:HMPREF0538_21446 or clo:HMPREF0868_1085 or lru:HMPREF0538_20554 | -
rxn32176_c: Guanylate Kinase | ATP + H+ + GMP <=> ADP + GDP | cytosol | 2.7.4.8 | lre:Lreu_1638 or lru:HMPREF0538_20181 | -
rxn00837_c: Inosine-5'-Phosphate:Nadp+ Oxidoreductase (Aminating) | NADPH + 2 H+ + GMP => NADP + NH3 + IMP | cytosol | 1.6.6.8, 1.7.1.7 | lor:AYI71_05095 | -
rxn30907_c: 5'-AMP nucleotidase | H2O + IMP <=> Inosine + Phosphate | cytosol | 3.1.3.5, 3.1.3.99 | bana:BARAN1_0251 or ibu:IB211_02952c | -
rxn37600_c: Inosinase | H2O + Inosine <=> HYXN + beta-D-Ribofuranose | cytosol | 3.2.2.1, 3.2.2.2 | lfe:LAF_1704 | -
rxn32969_c: Hypoxanthine Phosphoribosyltransferase | HYXN + PRPP => PPi + H+ + IMP | cytosol | 2.4.2.8 | lor:AYI71_05235 or lru:HMPREF0538_21446 | -
rxn37586_c: N-Ribosyladenine Ribohydrolase | H2O + Adenosine <=> Adenine + beta-D-Ribofuranose | cytosol | 3.2.2.1, 3.2.2.7 | lfe:LAF_1704 | -
rxn38024_c: ADENPRIBOSYLTRAN-RXN | PRPP + Adenine => PPi + AMP + H+ | cytosol | 2.4.2.7, 2.4.2.8 | syf:Synpcc7942_2454 or lru:HMPREF0538_21910 or lor:AYI71_05235 or lru:HMPREF0538_21446 | -
rxn15018_c: Amp Phosphoribohydrolase | H2O + AMP <=> alpha-D-Ribose 5-phosphate + Adenine | cytosol | 3.2.2.4 | hde:HDEF_0153 | -
rxn33256_c: Guanine Deaminase | H2O + H+ + Guanine => NH3 + XAN | cytosol | 3.5.4.3 | lho:LOOC260_107320 | -
rxn33365_c: Xmp:Pyrophosphate Phosphoribosyltransferase | XAN + PRPP => PPi + H+ + XMP | cytosol | 2.4.2.22, 2.4.2.8 | lor:AYI71_05235 or lru:HMPREF0538_21446 or clo:HMPREF0868_1085 or lru:HMPREF0538_20554 | -
rxn38134_c: GMP synthase | H2O + ATP + L-Glutamine + XMP => PPi + AMP + L-Glutamate + 3 H+ + GMP | cytosol | 6.3.5.2 | lor:AYI71_15485 or alg:AQULUS_20800 | -
rxn33762_c: Xanthosine 5'-Phosphate Phosphohydrolase | H2O + XMP => Xanthosine + Phosphate | cytosol | 3.1.3.5 | bana:BARAN1_0251 or ibu:IB211_02952c | -
rxn32246_c: RXN0-363 | H2O + Xanthosine <=> D-Ribose + XAN | cytosol | 3.2.2.1, 3.2.2.8 | lfe:LAF_1704 | -
rxn31973_c: 5'-Nucleotidase | H2O + AMP => Adenosine + Phosphate | cytosol | 3.1.3.5 | bana:BARAN1_0251 or ibu:IB211_02952c | -
rxn33573_c: ATP:IDP phosphotransferase | IDP + ATP <=> ITP + ADP | cytosol | 2.7.4.6 | lor:AYI71_00865 | -
rxn32148_c: Inosine 5'-triphosphate pyrophosphohydrolase | H2O + ITP => PPi + 2 H+ + IMP | cytosol | 3.6.1.-, 3.6.1.19, 3.6.1.8 | lmu:LBLM1_02595 or lre:Lreu_0542 or mur:EQY75_08890 or ntr:B0W44_04475 | -
rxn14393_c: ATP:ADP phosphatransferase | => | several | - | lor:AYI71_00865 | - Closed in the default model.
rxn33024_c: Gdp Phosphotransferase | ATP + GDP <=> ADP + GTP | cytosol | 2.7.4.6 | lor:AYI71_00865 | -
rxn02517_c: Atp:Didp Phosphotransferase | dIDP + ATP <=> dITP + ADP | cytosol | 2.7.4.6 | lor:AYI71_00865 | -
rxn02518_c: 2'-Deoxyinosine-5'-triphosphate pyrophosphohydrolase | H2O + dITP => dIMP + PPi + 2 H+ | cytosol | 3.6.1.-, 3.6.1.19 | lmu:LBLM1_02595 or lre:Lreu_0542 or mur:EQY75_08890 or ntr:B0W44_04475 | -
rxn37674_c: ATP:carbamate phosphotransferase | ADP + 2 H+ + Carbamoylphosphate => ATP + CO2 + NH3 | cytosol | 2.7.2.2 | lrt:LRI_1487 | -
rxn19339_c: 2',3'-Cyclic GMP 3'-nucleotidohydrolase | 2',3'-Cyclic GMP + H2O <=> Gp + H+ | cytosol | 3.1.4.16 | ibu:IB211_02952c | -
rxn17765_c: 3'-nucleotidase (GMP) | H2O + Gp => Phosphate + Guanosine | cytosol | 3.1.3.6 | ibu:IB211_02952c | -
rxn19338_c: 2',3'-Cyclic AMP 3'-nucleotidohydrolase | 2',3'-Cyclic AMP + H2O <=> 3'-AMP + H+ | cytosol | 3.1.4.16 | ibu:IB211_02952c | -
rxn17763_c: 3'-Adenosine monophosphate phosphohydrolase | H2O + 3'-AMP => Phosphate + Adenosine | cytosol | 3.1.3.6 | ibu:IB211_02952c | -
rxn35429_c: Adenylate Cyclase, Nucleus | ATP => PPi + H+ + cAMP | cytosol | 4.6.1.1 | bof:FQV39_14725 or bof:FQV39_14950 or ter:Tery_3412 or aba:Acid345_2395 or lfs:HFV01_24045 | -
rxn35432_c: Adenosine 3',5'-Phosphate 5'-Nucleotidohydrolase, Nucleus | cAMP + H2O => AMP + H+ | cytosol | 3.1.4.17, 3.1.4.53 | fsy:FsymDg_3445 or ceh:CEW89_15740 | -
rxn35443_c: Guanylate Cyclase, Nucleus | GTP => cGMP + PPi + H+ | cytosol | 4.6.1.1, 4.6.1.2 | bof:FQV39_14725 or bof:FQV39_14950 or ter:Tery_3412 or aba:Acid345_2395 or lfs:HFV01_24045 | -
rxn35431_c: APS:ATP adenylyltransferase | ATP + APS => Sulfate + H+ + AppppA | cytosol | 2.7.7.53 | mmal:CKJ54_13250 or dma:DMR_24830 | -
rxn35438_c: Bis(5'-Nucleosyl)-Tetraphosphatase (Symmetrical) | AppppA + H2O <=> 2 ADP | cytosol | 3.6.1.41 | dno:DNO_1294 or spe:Spro_0722 | -
rxn00133_c: P1,P4-Bis(5'-Adenosyl)-Tetraphosphate Adenylohydrolase | H2O + AppppA <=> ATP + AMP + H+ | cytosol | 3.6.1.17, 3.6.1.61 | lor:AYI71_15225 | -
rxn35428_c: ADP:ATP adenylyltransferase | ATP + ADP => Phosphate + H+ + AppppA | cytosol | 2.7.7.53 | mmal:CKJ54_13250 or dma:DMR_24830 | -
rxn28100_c: Glutamine Ribosylpyrophosphate 5-Phosphate Amidotransferase | H2O + L-Glutamine + PRPP => PPi + L-Glutamate + H+ + 5-Phosphoribosylamine | cytosol | 2.4.2.14 | lor:AYI71_01550 | -
rxn27916_c: Phosphoribosylglycinamide Synthetase | 5-Phosphoribosylamine + ATP + Glycine => GAR + ADP + Phosphate + H+ | cytosol | 6.3.4.13 | lor:AYI71_01570 | -
rxn37546_c: Phosphoribosylaminoimidazole-Succinocarboxamide Synthetase | 5'-Phosphoribosyl-4-carboxy-5-aminoimidazole + ATP + L-Aspartate => SAICAR + ADP + Phosphate + 2 H+ | cytosol | 6.3.2.6 | lor:AYI71_01530 | -
rxn05115_c: 5-carboxyamino-1-(5-phospho-D-ribosyl)imidazole carboxymutase | 5'-Phosphoribosyl-4-carboxy-5-aminoimidazole => H+ + 5-phosphoribosyl-5-carboxyaminoimidazole | cytosol | 5.4.99.18 | lor:AYI71_01505 | -
rxn33568_c: GTP diphosphohydrolase (diphosphate-forming) | H2O + GTP => PPi + 2 H+ + GMP | cytosol | 3.6.1.19, 3.6.1.8 | lmu:LBLM1_02595 or lre:Lreu_0542 or mur:EQY75_08890 or ntr:B0W44_04475 | -
rxn33193_c: Gtp Diphosphokinase | ATP + GTP <=> AMP + 2 H+ + Guanosine 5'-triphosphate,3'-diphosphate | cytosol | 2.7.6.5 | lre:Lreu_0572 or lre:Lreu_0721 or lai:LAC30SC_07970 or lor:AYI71_05110 | -
rxn33412_c: Guanosine-5'-Triphosphate,3'-Diphosphate Pyrophosphatase | H2O + Guanosine 5'-triphosphate,3'-diphosphate => Phosphate + H+ + Guanosine 3',5'-bis(diphosphate) | cytosol | 3.6.1.11, 3.6.1.40 | lrt:LRI_1600 or lrr:N134_01065 or lor:AYI71_04385 or tav:G4V39_10830 | -
rxn33062_c: Guanosine-3',5'-bis(diphosphate) 3'-pyrophosphohydrolase | H2O + Guanosine 3',5'-bis(diphosphate) => PPi + GDP | cytosol | 3.1.7.2 | lre:Lreu_0721 | -
rxn28560_c: Adp-Ribose Pyrophosphatase | ADPribose + H2O => AMP + 2 H+ + ribose-5-phosphate | cytosol | 3.6.1.-, 3.6.1.13, 3.6.1.21 | lre:Lreu_0600 | -
rxn02020_c: P1,P4-Bis(5'-nucleosyl)-tetraphosphate nucleotidohydrolase | XppppX + H2O => H+ + XMP + XTP | cytosol | 3.6.1.17 | lor:AYI71_15225 | -
rxn01962_c: XTP pyrophosphohydrolase | XTP + H2O => PPi + 2 H+ + XMP | cytosol | 3.6.1.-, 3.6.1.19, 3.6.1.66 | lmu:LBLM1_02595 or lre:Lreu_0542 or mur:EQY75_08890 or ntr:B0W44_04475 | -
rxn32324_c: Bis(5'-Nucleosyl)-Tetraphosphatase (Asymmetrical) | GppppG + H2O => GTP + H+ + GMP | cytosol | 3.6.1.17 | lor:AYI71_15225 | -
rxn05844_c: Polyribonucleotide:Phosphate Guanylyltransferase | Phosphate => GDP | cytosol | 2.7.7.8 | hpk:Hprae_0964 | -
rxn05842_c: Polyribonucleotide:Phosphate Adenylyltransferase | Phosphate => ADP | cytosol | 2.7.7.8 | hpk:Hprae_0964 | -
rxn01508_c: ATP:deoxyadenosine 5'-phosphotransferase | Deoxyadenosine + ATP <=> ADP + H+ + dAMP | cytosol | 2.7.1.76 | ljo:LJ_1824 or law:LACWKB8_1816 | -
rxn33474_c: 2'-Deoxyadenosine 5'-monophosphate phosphohydrolase | H2O + dAMP => Phosphate + Deoxyadenosine | cytosol | 3.1.3.5 | bana:BARAN1_0251 or ibu:IB211_02952c | -

Genes: lrt:LRI_1600, lrr:N134_01065, lor:AYI71_04385, tav:G4V39_10830, dno:DNO_1294, spe:Spro_0722, fer:FNB15_04195, rpa:RPA0753, hhl:Halha_2370, bcee:V568_102001, rpc:RPC_4017, aol:S58_11700, dvn:HQ394_03370, lor:AYI71_05090, gmo:NCTC11323_00937, mcun:NCTC10297_01578, lrr:N134_04405, sti:Sthe_0940, mesp:C1M53_11155, lrt:LRI_1606, lre:Lreu_0402, lre:Lreu_0694, sphd:HY78_02190, mico:GDR74_17795, lrr:N134_03545, thep:DYI95_000120, caph:CGC49_00920, lrr:N134_06975, lrr:N134_00010, fbr:FBFL15_1570, lre:Lreu_0326, cau:Caur_1621, lor:AYI71_00110, lor:AYI71_15485, alg:AQULUS_20800, lhv:lhe_1873, kgy:EHF36_08190, fsy:FsymDg_3445, ceh:CEW89_15740, ljo:LJ_1824, law:LACWKB8_1816, lre:Lreu_1457, lre:Lreu_1175, lor:AYI71_05250, coo:CCU_27490, lre:Lreu_1492, lru:HMPREF0538_20601, lai:LAC30SC_10565, elim:B2M23_06105, cace:CACET_c30910, tgr:Tgr7_0441, mete:tca_01483, bla:BLA_1002, sbac:BVH56_06790, cmq:B840_02390, taci:TDSAC_1210, tnr:Thena_1233, syf:Synpcc7942_2454, lru:HMPREF0538_21910, lor:AYI71_05235, lru:HMPREF0538_21446, clo:HMPREF0868_1085, lru:HMPREF0538_20554, lor:AYI71_01570, bana:BARAN1_0251, ibu:IB211_02952c, lor:AYI71_00865, lrt:LRI_1487, lrt:LRI_1814, bof:FQV39_14725, bof:FQV39_14950, ter:Tery_3412, aba:Acid345_2395, lfs:HFV01_24045, pbk:Back11_21080, mmal:CKJ54_13250, dma:DMR_24830, lre:Lreu_1638, lru:HMPREF0538_20181, lor:AYI71_05095, lor:AYI71_01550, lre:Lreu_1446, lor:AYI71_01510, lor:AYI71_01530, lor:AYI71_01505, lmu:LBLM1_02595, lre:Lreu_0542, mur:EQY75_08890, ntr:B0W44_04475, jpo:G7058_09485, lrt:LRI_1616, lor:AYI71_04455, hde:HDEF_0153, lru:HMPREF0538_21296, lre:Lreu_0572, lre:Lreu_0721, lai:LAC30SC_07970, lor:AYI71_05110, lre:Lreu_0600, lor:AYI71_15225, lre:Lreu_0751, lor:AYI71_01515, lfe:LAF_1704, lor:AYI71_01555, ruk:A4V00_16220, lho:LOOC260_107320, hpk:Hprae_0964